Path2Models BMID000000141741: Valine, leucine and isoleucine degradation
Organism: Salmonella enterica subsp. enterica serovar Typhi str. CT18
18 reactions and 15 genes.
The model assigns no subsystems; reactions are grouped by the KEGG pathway of their KEGG reaction, so a group may be only a fragment of its pathway. Arrows are two-way because the pipeline did not curate directions.

1. Acetyl-CoA:acetyl-CoA C-acetyltransferase, EC 2.3.1.16, 2.3.1.9
   CoA + acetoacetyl-CoA(4-) <-> 2 acetyl-CoA(4-)  (intracellular)
   Genes: STY3164

2. acetyl-CoA:propanoyl-CoA 2-C-acetyltransferase, EC 2.3.1.16, 2.3.1.9
   CoA + 2-methylacetoacetyl-CoA(4-) <-> acetyl-CoA(4-) + propionyl-CoA(4-)  (intracellular)
   Genes: STY2621 or STY3578

3. 3-Hydroxyisopentyl-CoA hydro-lyase, EC 4.2.1.17
   H2O + 3-methylbut-2-enoyl-CoA <-> 3-hydroxyisovaleryl-CoA  (intracellular)
   Genes: STY2620 or STY3577

4. (2S,3S)-3-Hydroxy-2-methylbutanoyl-CoA hydro-liase, EC 4.2.1.17
   H2O + 2-methylbut-2-enoyl-CoA <-> (2S,3S)-3-hydroxy-2-methylbutanoyl-CoA(4-)  (intracellular)
   Genes: STY2620 or STY3577

5. (2S,3S)-3-hydroxy-2-methylbutanoyl-CoA:NAD+ oxidoreductase, EC 1.1.1.178, 1.1.1.35
   H(+) + NADH(2-) + 2-methylacetoacetyl-CoA(4-) <-> (2S,3S)-3-hydroxy-2-methylbutanoyl-CoA(4-) + NAD(+)  (intracellular)
   Genes: STY2620 or STY3577

6. enzyme N6-(dihydrolipoyl)lysine:NAD+ oxidoreductase, EC 1.8.1.4
   H(+) + NADH(2-) + Enzyme N6-(lipoyl)lysine <-> dihydrolipoylprotein + NAD(+)  (intracellular)
   Genes: STY0177 or STY0779 or STY0780 or STY0175 or STY0176

7. (S)-2-methylbutanoyl-CoA:enzyme N6-(dihydrolipoyl)lysine S-(2-methylbutanoyl)transferase, EC 2.3.1.168
   dihydrolipoylprotein + 2-methylbutanoyl-CoA <-> CoA + [Dihydrolipoyllysine-residue (2-methylpropanoyl)transferase] S-(2-methylbutanoyl)dihydrolipoyllysine  (intracellular)
   Genes: STY0177

8. R07604, EC 1.2.4.4
   H(+) + [Dihydrolipoyllysine-residue (2-methylpropanoyl)transferase] S-(2-methylbutanoyl)dihydrolipoyllysine + Thiamine diphosphate <-> 2-Methyl-1-hydroxybutyl-TPP + Enzyme N6-(lipoyl)lysine  (intracellular)
   Genes: STY0177

9. R07603, EC 1.2.4.4
   2 H(+) + (S)-3-methyl-2-oxovalerate + Thiamine diphosphate <-> CO(2) + 2-Methyl-1-hydroxybutyl-TPP  (intracellular)
   Genes: STY0177

10. 3-Hydroxy-2-methylpropanoate:NAD+ oxidoreductase, EC 1.1.1.31, 1.1.1.35
   3-hydroxy-2-isobutyrate + NAD(+) <-> H(+) + NADH(2-) + (S)-methylmalonate semialdehyde  (intracellular)
   Genes: STY2620 or STY3577

11. L-3-amino-isobutanoate:2-oxoglutarate aminotransferase, EC 2.6.1.22
   2-oxoglutarate + (S)-3-aminoisobutyric acid zwitterion <-> L-glutamate + (S)-methylmalonate semialdehyde  (intracellular)
   Genes: STY2912

12. L-Valine:2-oxoglutarate aminotransferase, EC 2.6.1.42, 2.6.1.6
   3-methyl-2-oxobutanoate + L-glutamate <-> L-valine zwitterion + 2-oxoglutarate  (intracellular)
   Genes: STY3654 or STY2561 or STY4133 or MetaCyc_GH9O_4838_MONOMER

13. L-Isoleucine:2-oxoglutarate aminotransferase, EC 2.6.1.42, 2.6.1.67
   2-oxoglutarate + L-isoleucine zwitterion <-> (S)-3-methyl-2-oxovalerate + L-glutamate  (intracellular)
   Genes: STY3654 or MetaCyc_GH9O_4838_MONOMER

14. L-Isoleucine:oxygen oxidoreductase (deaminating), EC 1.4.3.2
   H2O + L-isoleucine zwitterion + dioxygen <-> NH4(+) + hydrogen peroxide + (S)-3-methyl-2-oxovalerate  (intracellular)
   Genes: STY3654

15. L-leucine:NAD+ oxidoreductase (deaminating), EC 1.4.1.9
   H(+) + NADH(2-) + NH4(+) + 4-methyl-2-oxopentanoate <-> L-leucine zwitterion + H2O + NAD(+)  (intracellular)
   Genes: STY3654

16. L-Leucine:2-oxoglutarate aminotransferase, EC 2.6.1.42, 2.6.1.6, 2.6.1.67
   4-methyl-2-oxopentanoate + L-glutamate <-> L-leucine zwitterion + 2-oxoglutarate  (intracellular)
   Genes: STY3654 or MetaCyc_GH9O_4838_MONOMER

17. L-Valine:NAD+ oxidoreductase(deaminating), EC 1.4.1.23, 1.4.1.9
   H(+) + NADH(2-) + NH4(+) + 3-methyl-2-oxobutanoate <-> L-valine zwitterion + H2O + NAD(+)  (intracellular)
   Genes: STY2561 or STY3654 or STY4133

18. (S)-3-Hydroxyisobutyryl-CoA hydro-lyase, EC 4.2.1.17
   H2O + methacrylyl-CoA <-> (S)-3-hydroxyisobutyryl-CoA  (intracellular)
   Genes: STY2620 or STY3577

Genes: STY0177, STY0779, STY0780, STY0175, STY0176, STY3164, STY2620, STY3577, STY3654, STY2561, STY4133, MetaCyc_GH9O_4838_MONOMER, STY2621, STY3578, STY2912